Cardiolipin Biosynthesis CL(20:3(11Z,14Z,17Z)/18:1(9Z)/16:0/22:5(4Z,7Z,10Z,13Z,16Z)) (SMP0321069)

Organism: Mus musculus
Category: Metabolite Pathway / Metabolic

Description
Cardiolipin (CL) is an important component of the inner mitochondrial membrane where it constitutes about 20% of the total lipid composition. It is essential for the optimal function of numerous enzymes that are involved in mitochondrial energy metabolism (Wikipedia). Cardiolipin biosynthesis occurs mainly in the mitochondria, but there also exists an alternative synthesis route for CDP-diacylglycerol that takes place in the endoplasmic reticulum. This second route may supplement this pathway. All membrane-localized enzymes are coloured dark green in the image. First, dihydroxyacetone phosphate (or glycerone phosphate) from glycolysis is used by the cytosolic enzyme glycerol-3-phosphate dehydrogenase [NAD(+)] to synthesize sn-glycerol 3-phosphate. Second, the mitochondrial outer membrane enzyme glycerol-3-phosphate acyltransferase esterifies an acyl-group to the sn-1 position of sn-glycerol 3-phosphate to form 1-acyl-sn-glycerol 3-phosphate (lysophosphatidic acid or LPA). Third, the enzyme 1-acyl-sn-glycerol-3-phosphate acyltransferase converts LPA into phosphatidic acid (PA or 1,2-diacyl-sn-glycerol 3-phosphate) by esterifying an acyl-group to the sn-2 position of the glycerol backbone. PA is then transferred to the inner mitochondrial membrane to continue cardiolipin synthesis. Fourth, magnesium-dependent phosphatidate cytidylyltransferase catalyzes the conversion of PA into CDP-diacylglycerol. Fifth, CDP-diacylglycerol--glycerol-3-phosphate 3-phosphatidyltransferase synthesizes phosphatidylglycerophosphate (PGP). Sixth, phosphatidylglycerophosphatase and protein-tyrosine phosphatase dephosphorylates PGP to form phosphatidylglycerol (PG). Last, cardiolipin synthase catalyzes the synthesis of cardiolipin by transferring a phosphatidyl group from a second CDP-diacylglycerol to PG. It requires a divalent metal cation cofactor.

Proteins
Glycerol-3-phosphate dehydrogenase [NAD(+)], cytoplasmic (Gpd1, P13707); Glycerol-3-phosphate dehydrogenase [NAD(+)], cytoplasmic (Gpd1, Q5DTS5); 1-Acyl-sn-glycerol-3-phosphate acyltransferase epsilon (Agpat5, Q9D1E8); 1-acyl-sn-glycerol-3-phosphate acyltransferase epsilon (Agpat5, Q8CGN6); Phosphatidate cytidylyltransferase 2 (Cds2, Q99L43); Phosphatidate cytidylyltransferase 2 (Cds2, Q6NSU1); CDP-diacylglycerol--glycerol-3-phosphate 3-phosphatidyltransferase, mitochondrial (Pgs1, Q8BHF7); CDP-diacylglycerol--glycerol-3-phosphate 3-phosphatidyltransferase, mitochondrial (Pgs1, Q8R4R7); Phosphatidylglycerophosphatase and protein-tyrosine phosphatase 1 (Ptpmt1, Q66GT5); Phosphatidylglycerophosphatase and protein-tyrosine phosphatase 1 (Ptpmt1, Q9D622); Glycerol-3-phosphate acyltransferase; Cardiolipin synthase

Genes in the diagram
Gpam, Crls1

Metabolites
CDP-DG(16:0/22:5(4Z,7Z,10Z,13Z,16Z)); Coenzyme A; Cytidine monophosphate; Cytidine triphosphate; Dihydroxyacetone phosphate; Eicosatrienoyl-CoA; Glycerol 3-phosphate; Hydrogen Ion; NAD; NADH; Oleoyl-CoA; PG(16:0/16:0); Phosphate; Pyrophosphate; Water

Reactions among these elements
1. Dihydroxyacetone phosphate + NADH => Glycerol 3-phosphate + NAD; catalysed by Glycerol-3-phosphate dehydrogenase [NAD(+)], cytoplasmic (Gpd1)

References
PMID 3027100, PMID 3755721, PMID 3015943, PMID 1721057, PMID 16682971, PMID 16141072